# Oxidative phosphorylation - Curtobacterium sp. YC1
KEGG pathway cuy00190
Organism: Curtobacterium sp. YC1 (Prokaryotes > Bacteria > Actinomycetota > Curtobacterium)
Genes are placed on KEGG's reference pathway by orthology. The organism may not use every step.
Only part of this genome's gene assignments is listed here.
Class: Metabolism > Energy metabolism

[Reactions]
* Succinate + Quinone => Fumarate + Hydroquinone. Quinone + Succinate <=> Hydroquinone + Fumarate (R02164, EC 1.3.5.1). Catalysed by succinate dehydrogenase iron-sulfur subunit: I8920_10465; succinate dehydrogenase cytochrome b subunit: sdhC (I8920_10450); succinate dehydrogenase membrane anchor subunit: sdhD (I8920_10455).

[Other genes on the map]
* cydB (I8920_06480): cytochrome bd ubiquinol oxidase subunit II [K00426; EC 7.1.1.7]
* atpB (I8920_08865): F-type H+-transporting ATPase subunit a [K02108]
* atpE (I8920_08860): F-type H+-transporting ATPase subunit c [K02110]
* atpD (I8920_08835): F-type H+/Na+-transporting ATPase subunit beta [K02112; EC 7.1.2.2, 7.2.2.1]
* I8920_08830: F0F1 ATP synthase subunit epsilon [K02114]
* ctaD (I8920_06425): cytochrome c oxidase subunit I [K02274; EC 7.1.1.9]
* coxB (I8920_06420): cytochrome c oxidase subunit II [K02275; EC 7.1.1.9]
* I8920_07955: Rieske 2Fe-2S domain-containing protein [K03890; EC 7.1.1.8]
* ppk2 (I8920_01060): polyphosphate kinase [K22468; EC 2.7.4.34]

[Modules complete in this genome]
* Succinate dehydrogenase, prokaryotes (M00149)
* Cytochrome bc1 complex respiratory unit (M00151)
* Cytochrome c oxidase, prokaryotes (M00155)
* F-type ATPase, prokaryotes and chloroplasts (M00157)
